One subsystem of EMBL GEMs Clostridium beijerinckii NCIMB 14988, a genome-scale metabolic model of Clostridium beijerinckii NCIMB 14988: 97 reactions and 59 genes.
The model file names no subsystems; reactions are grouped by the subsystem or pathway that their identifiers have in BiGG, VMH, KEGG or MetaCyc, so a group may be only a fragment of its pathway.

1. Adenylate kinase, EC 2.7.4.3
   AMP + ATP ⇌ 2 ADP  (cytosol)
   Genes: KDJ94_RS01025 [WP_011967527_1]

2. Adenylate cyclase, EC 4.6.1.1
   ATP → CAMP + Diphosphate  (cytosol)
   Genes: KDJ94_RS25375 [WP_012061013_1]

3. 3',5'-cyclic-nucleotide phosphodiesterase, EC 3.1.4.53
   CAMP + H2O → AMP + H+  (cytosol)
   Genes: WP_041897068.1

4. Ap4A synthetase, EC 2.7.7
   2 ATP + H+ → P1,P4-Bis(5'-adenosyl) tetraphosphate + Diphosphate  (cytosol)
   Genes: WP_041893415.1

5. Ap4A hydrolase, EC 3.6.1.41
   P1,P4-Bis(5'-adenosyl) tetraphosphate + H2O → 2 ADP + 2 H+  (cytosol)

6. ATP amine hydrolysis (spontaneous), EC 3.5.4.18
   ATP + H+ + H2O → ITP + Ammonium  (cytosol)
   Genes: none (spontaneous)

7. Nucleoside-triphosphatase (ITP), EC 3.6.1.5
   H2O + ITP → H+ + IDP + Phosphate  (cytosol)
   Genes: WP_017210766.1

8. Nucleoside triphosphate pyrophosphorylase (itp), EC 3.6.1.8
   H2O + ITP → H+ + IMP + Diphosphate  (cytosol)
   Genes: WP_041893404.1

9. 5'-nucleotidase (IMP), EC 3.1.3.5
   H2O + IMP → Inosine + Phosphate  (cytosol)
   Genes: WP_041894633.1

10. Purine-nucleoside phosphorylase (Inosine), EC 2.4.2.15
   Inosine + Phosphate ⇌ Hypoxanthine + Alpha-D-Ribose 1-phosphate  (cytosol)
   Genes: deoD [WP_012060299_1]

11. Hypoxanthine dehydrogenase, EC 1.17.1.4
   H2O + Hypoxanthine + NAD+ → H+ + NADH + Xanthine  (cytosol)
   Genes: WP_041896016.1 or (WP_041896019.1 and WP_041896023.1 and WP_041896024.1)

12. Purine-nucleoside phosphorylase (Xanthosine), EC 2.4.2.1
   Phosphate + Xanthosine ⇌ Alpha-D-Ribose 1-phosphate + Xanthine  (cytosol)
   Genes: deoD [WP_012060299_1]

13. Purine-nucleoside phosphorylase (Adenosine), EC 2.4.2.1
   Adenosine + Phosphate ⇌ Adenine + Alpha-D-Ribose 1-phosphate  (cytosol)
   Genes: deoD [WP_012059312_1] or deoD [WP_012060299_1]

14. Adenine deaminase, EC 3.5.4.2
   Adenine + H+ + H2O → Hypoxanthine + Ammonium  (cytosol)
   Genes: WP_041893492.1 or WP_041895108.1

15. Hypoxanthine phosphoribosyltransferase (Hypoxanthine), EC 2.4.2.8
   Hypoxanthine + 5-Phospho-alpha-D-ribose 1-diphosphate → IMP + Diphosphate  (cytosol)
   Genes: hpt [WP_011967463_1] or hpt [WP_012060385_1]

16. Purine-nucleoside phosphorylase (Deoxyinosine), EC 2.4.2.4
   Deoxyinosine + Phosphate ⇌ 2-Deoxy-D-ribose 1-phosphate + Hypoxanthine  (cytosol)
   Genes: deoD [WP_012060299_1]

17. Deoxyuridine phosphorylase, EC 2.4.2.4
   Deoxyuridine + Phosphate ⇌ 2-Deoxy-D-ribose 1-phosphate + Uracil  (cytosol)
   Genes: deoD [WP_012059312_1]

18. Purine-nucleoside phosphorylase (Deoxyadenosine), EC 2.4.2.1
   Deoxyadenosine + Phosphate ⇌ 2-Deoxy-D-ribose 1-phosphate + Adenine  (cytosol)
   Genes: deoD [WP_012059312_1] or deoD [WP_012060299_1]

19. Purine-nucleoside phosphorylase (Deoxyguanosine), EC 2.4.2.4
   Deoxyguanosine + Phosphate ⇌ 2-Deoxy-D-ribose 1-phosphate + Guanine  (cytosol)
   Genes: deoD [WP_012060299_1]

20. Guanine deaminase, EC 3.5.4.3
   Guanine + H+ + H2O → Ammonium + Xanthine  (cytosol)
   Genes: WP_041896008.1

21. Xanthine dehydrogenase, EC 1.17.1.4
   H2O + NAD+ + Xanthine → H+ + NADH + Urate  (cytosol)
   Genes: WP_041896016.1 or (WP_041896019.1 and WP_041896023.1 and WP_041896024.1)

22. Xanthine phosphoribosyltransferase, EC 2.4.2.8
   5-Phospho-alpha-D-ribose 1-diphosphate + Xanthine → Diphosphate + Xanthosine 5'-phosphate  (cytosol)
   Genes: purR [WP_011967444_1] or WP_023976518.1

23. 5'-nucleotidase (XMP), EC 3.1.3.5
   H2O + Xanthosine 5'-phosphate → Phosphate + Xanthosine  (cytosol)
   Genes: WP_041894119.1 or WP_041894633.1

24. Guanine phosphoribosyltransferase, EC 2.4.2.8
   Guanine + 5-Phospho-alpha-D-ribose 1-diphosphate → GMP + Diphosphate  (cytosol)
   Genes: hpt [WP_011967463_1] or hpt [WP_012060385_1]

25. Guanylate kinase (GMP:ATP), EC 2.7.4.8
   ATP + GMP ⇌ ADP + GDP  (cytosol)
   Genes: gmk [WP_011968481_1]

26. 5'-nucleotidase (GMP), EC 3.1.3.5
   GMP + H2O → Guanosine + Phosphate  (cytosol)
   Genes: WP_041894119.1 or WP_041894633.1

27. Purine-nucleoside phosphorylase (Guanosine), EC 2.4.2.15
   Guanosine + Phosphate ⇌ Guanine + Alpha-D-Ribose 1-phosphate  (cytosol)
   Genes: deoD [WP_012060299_1]

28. Pyrimidine-nucleoside phosphorylase (uracil), EC 2.4.2.3
   Phosphate + Uridine ⇌ Alpha-D-Ribose 1-phosphate + Uracil  (cytosol)
   Genes: udp [WP_012059316_1]

29. Uracil phosphoribosyltransferase, EC 2.4.2.9
   5-Phospho-alpha-D-ribose 1-diphosphate + Uracil → Diphosphate + UMP  (cytosol)
   Genes: upp [WP_011967757_1] or pyrR [WP_011968922_1]

30. 5'-nucleotidase (UMP), EC 3.1.3.5
   H2O + UMP → Phosphate + Uridine  (cytosol)
   Genes: WP_017210990.1 or WP_041894119.1 or WP_041894633.1

31. Uridine kinase  ATPUridine, EC 2.7.1.48
   ATP + Uridine → ADP + H+ + UMP  (cytosol)
   Genes: udk [WP_011968885_1] or WP_041900002.1

32. UMP kinase, EC 2.7.4.4
   ATP + UMP ⇌ ADP + UDP  (cytosol)
   Genes: pyrH [WP_011968527_1]

33. Uridine kinase (GTP:Uridine), EC 2.7.1.48
   GTP + Uridine → GDP + H+ + UMP  (cytosol)
   Genes: udk [WP_011968885_1] or WP_041900002.1

34. Adenine phosphoribosyltransferase, EC 2.4.2.8
   Adenine + 5-Phospho-alpha-D-ribose 1-diphosphate → AMP + Diphosphate  (cytosol)
   Genes: KDJ94_RS08210 [WP_011968867_1]

35. Cytosine deaminase, EC 3.5.4.1
   Cytosine + H+ + H2O → Ammonium + Uracil  (cytosol)
   Genes: KDJ94_RS26245 [WP_012061157_1]

36. Cytidylate kinase (CMP), EC 2.7.4.25
   ATP + CMP ⇌ ADP + CDP  (cytosol)
   Genes: WP_017211623.1

37. Nucleoside-diphosphate kinase (ATP:CDP), EC 2.7.4.6
   ATP + CDP ⇌ ADP + CTP  (cytosol)
   Genes: WP_041899400.1

38. Nucleoside-triphosphatase (CTP), EC 3.6.1.5
   CTP + H2O → CDP + H+ + Phosphate  (cytosol)
   Genes: WP_017210766.1

39. Pyruvate kinase(4), EC 2.7.1.40
   CDP + H+ + Phosphoenolpyruvate → CTP + Pyruvate  (cytosol)
   Genes: WP_017211480.1

40. Nucleoside triphosphate pyrophosphorylase (ctp), EC 3.6.1.8
   CTP + H2O → CMP + H+ + Diphosphate  (cytosol)
   Genes: WP_041893404.1

41. Ribonucleoside triphosphate reductase  CTP, EC 1.17.4.2
   CTP + Reduced thioredoxin → DCTP + H2O + Oxidized thioredoxin  (cytosol)
   Genes: WP_041893341.1

42. DCTP deaminase, EC 3.5.4.13
   DCTP + H+ + H2O → DUTP + Ammonium  (cytosol)
   Genes: WP_041900143.1

43. DUTP diphosphatase, EC 3.6.1.23
   DUTP + H2O → DUMP + H+ + Diphosphate  (cytosol)
   Genes: WP_041894134.1

44. 5'-nucleotidase (dUMP), EC 3.1.3.89
   DUMP + H2O → Deoxyuridine + Phosphate  (cytosol)
   Genes: WP_017210990.1 or WP_041894119.1 or WP_041894633.1

45. Deoxyuridine kinase (ATP:Deoxyuridine), EC 2.7.1.21
   ATP + Deoxyuridine → ADP + DUMP + H+  (cytosol)
   Genes: WP_041893789.1

46. Thymidylate synthase, EC 2.1.1.45
   DUMP + 5,10-Methylenetetrahydrofolate → 7,8-Dihydrofolate + DTMP  (cytosol)
   Genes: WP_017212280.1 or WP_041895959.1

47. DTMP kinase, EC 2.7.4.9
   ATP + DTMP ⇌ ADP + DTDP  (cytosol)
   Genes: WP_041893430.1

48. Nucleoside-diphosphate kinase (ATP:dTDP), EC 2.7.4.6
   ATP + DTDP ⇌ ADP + DTTP  (cytosol)
   Genes: WP_041899400.1

49. Nucleoside triphosphate pyrophosphorylase (dttp), EC 3.6.1.19
   DTTP + H2O → DTMP + H+ + Diphosphate  (cytosol)
   Genes: WP_041893404.1

50. 5'-nucleotidase (dTMP), EC 3.1.3.89
   DTMP + H2O → Phosphate + Thymidine  (cytosol)
   Genes: WP_017210990.1 or WP_041894119.1 or WP_041894633.1

51. Thymidine kinase (ATP:thymidine), EC 2.7.1.21
   ATP + Thymidine → ADP + DTMP + H+  (cytosol)
   Genes: WP_041893789.1

52. Uridylate kinase (dUMP), EC 2.7.4.9
   ATP + DUMP ⇌ ADP + DUDP  (cytosol)
   Genes: pyrH [WP_011968527_1] or WP_041893430.1

53. Nucleoside-diphosphate kinase (ATP:dUDP), EC 2.7.4.6
   ATP + DUDP ⇌ ADP + DUTP  (cytosol)
   Genes: WP_041899400.1

54. Nucleoside-diphosphate kinase (ATP:dCDP), EC 2.7.4.6
   ATP + DCDP ⇌ ADP + DCTP  (cytosol)
   Genes: WP_041899400.1

55. Nucleoside triphosphate pyrophosphorylase (dctp), EC 3.6.1.65
   DCTP + H2O → DCMP + H+ + Diphosphate  (cytosol)
   Genes: WP_041893404.1

56. Cytidylate kinase (dCMP), EC 2.7.4.25
   ATP + DCMP ⇌ ADP + DCDP  (cytosol)
   Genes: WP_017211623.1

57. 5'-nucleotidase (dCMP), EC 3.1.3.89
   DCMP + H2O → Deoxycytidine + Phosphate  (cytosol)
   Genes: WP_041894119.1 or WP_041894633.1

58. Deoxycytidine deaminase, EC 3.5.4.5
   Deoxycytidine + H+ + H2O → Deoxyuridine + Ammonium  (cytosol)
   Genes: KDJ94_RS18090 [WP_012059610_1] or WP_041896771.1

59. Ribonucleoside-diphosphate reductase (CDP), EC 1.17.4.1
   CDP + Reduced thioredoxin → DCDP + H2O + Oxidized thioredoxin  (cytosol)
   Genes: trxA [WP_012059152_1] or (WP_039772711.1 and WP_041893487.1)

60. Diguanylate cyclase
   2 GTP → 2 Diphosphate + Cyclic diguanosine monophosphate  (cytosol)
   Genes: KDJ94_RS06045 [WP_011968465_1] or WP_041894132.1 or WP_041895796.1 or WP_041896526.1 or WP_041896906.1 or WP_041897157.1 or WP_041898660.1 or WP_041899300.1 or WP_041900247.1 or WP_041901035.1

61. GTP diphosphohydrolase, EC 3.6.1.5
   GTP + 2 H2O → GMP + 2 H+ + 2 Phosphate  (cytosol)
   Genes: WP_041898058.1

62. GTP amine hydrolysis (spontaneous)
   GTP + H+ + H2O → Ammonium + XTP  (cytosol)
   Genes: none (spontaneous)

63. Nucleoside triphosphate pyrophosphorylase (xtp), EC 3.6.1.66
   H2O + XTP → H+ + Diphosphate + Xanthosine 5'-phosphate  (cytosol)
   Genes: WP_041893729.1

64. Linear diguanylate phosphodiesterase
   H2O + 5-Phosphoguanylyl(3->5)guanosine → 2 GMP + H+  (cytosol)

65. Nucleoside-diphosphate kinase (ATP:GDP), EC 2.7.4.6
   ATP + GDP ⇌ ADP + GTP  (cytosol)
   Genes: WP_041899400.1

66. Nucleoside-diphosphate kinase (ATP:UDP), EC 2.7.4.6
   ATP + UDP ⇌ ADP + UTP  (cytosol)
   Genes: WP_041899400.1

67. Nucleoside triphosphate pyrophosphorylase (utp), EC 3.6.1.8
   H2O + UTP → H+ + Diphosphate + UMP  (cytosol)
   Genes: WP_041893404.1

68. Ribonucleoside triphosphate reductase  UTP, EC 1.17.4.2
   Reduced thioredoxin + UTP → DUTP + H2O + Oxidized thioredoxin  (cytosol)
   Genes: WP_041893341.1

69. Nicotinate-nucleotide adenylyltransferase, EC 2.7.7.18
   ATP + H+ + Nicotinate D-ribonucleotide ⇌ Deamino-NAD+ + Diphosphate  (cytosol)
   Genes: WP_041893950.1

70. 5'-nucleotidase (CMP), EC 3.1.3.91
   CMP + H2O → Cytidine + Phosphate  (cytosol)
   Genes: WP_041894119.1 or WP_041894633.1

71. Cytidine deaminase, EC 3.5.4.5
   Cytidine + H+ + H2O → Ammonium + Uridine  (cytosol)
   Genes: KDJ94_RS18090 [WP_012059610_1] or WP_041896771.1

72. ATP:cytidine 5'-phosphotransferase, EC 2.7.1.48
   ATP + Cytidine → ADP + CMP + H+  (cytosol)
   Genes: udk [WP_011968885_1]

73. Cytidine kinase (GTP), EC 2.7.1.48
   Cytidine + GTP → CMP + GDP + H+  (cytosol)
   Genes: udk [WP_011968885_1] or WP_041900002.1

74. 5'-nucleotidase (AMP), EC 3.1.3.5
   AMP + H2O → Adenosine + Phosphate  (cytosol)
   Genes: WP_041894119.1 or WP_041894633.1

75. Nucleoside-triphosphatase (GTP), EC 3.6.5.6
   GTP + H2O → GDP + H+ + Phosphate  (cytosol)
   Genes: WP_017210766.1

76. Nucleoside triphosphate pyrophosphorylase (gtp), EC 3.6.1.8
   GTP + H2O → GMP + H+ + Diphosphate  (cytosol)
   Genes: WP_041893404.1

77. Nucleoside triphosphate pyrophosphorylase (atp), EC 3.6.1.8
   ATP + H2O → AMP + H+ + Diphosphate  (cytosol)
   Genes: WP_041893404.1

78. Pyruvate kinase(2), EC 2.7.1.40
   H+ + Phosphoenolpyruvate + UDP → Pyruvate + UTP  (cytosol)
   Genes: WP_017211480.1

79. Pyruvate kinase(3), EC 2.7.1.40
   GDP + H+ + Phosphoenolpyruvate → GTP + Pyruvate  (cytosol)
   Genes: WP_017211480.1

80. Ribonucleoside-diphosphate reductase (ADP), EC 1.17.4.1
   ADP + Reduced thioredoxin → DADP + H2O + Oxidized thioredoxin  (cytosol)
   Genes: trxA [WP_012059152_1] or (WP_039772711.1 and WP_041893487.1)

81. Deoxyadenylate kinase, EC 2.7.4.3
   ATP + DAMP ⇌ ADP + DADP  (cytosol)
   Genes: KDJ94_RS01025 [WP_011967527_1] or WP_041895920.1

82. Nucleoside-diphosphate kinase (ATP:dADP), EC 2.7.4.6
   ATP + DADP ⇌ ADP + DATP  (cytosol)
   Genes: WP_041899400.1

83. DATP amine hydrolysis (spontaneous)
   DATP + H+ + H2O → DITP + Ammonium  (cytosol)
   Genes: none (spontaneous)

84. Nucleoside triphosphate pyrophosphorylase (ditp), EC 3.6.1.66
   DITP + H2O → DIMP + H+ + Diphosphate  (cytosol)
   Genes: WP_041893404.1 or WP_041893729.1

85. 5'-nucleotidase (dIMP)
   DIMP + H2O → Deoxyinosine + Phosphate  (cytosol)

86. Nucleoside triphosphate pyrophosphorylase (datp), EC 3.6.1.19
   DATP + H2O → DAMP + H+ + Diphosphate  (cytosol)
   Genes: WP_041893404.1

87. 5'-nucleotidase (dAMP), EC 3.1.3.89
   DAMP + H2O → Deoxyadenosine + Phosphate  (cytosol)
   Genes: WP_041894119.1 or WP_041894633.1

88. Ribonucleoside-diphosphate reductase (GDP), EC 1.17.4.1
   GDP + Reduced thioredoxin → DGDP + H2O + Oxidized thioredoxin  (cytosol)
   Genes: trxA [WP_012059152_1] or (WP_039772711.1 and WP_041893487.1)

89. Deoxyguanylate kinase (dGMP:ATP), EC 2.7.4.8
   ATP + DGMP ⇌ ADP + DGDP  (cytosol)
   Genes: gmk [WP_011968481_1]

90. Nucleoside-diphosphate kinase (ATP:dGDP), EC 2.7.4.6
   ATP + DGDP ⇌ ADP + DGTP  (cytosol)
   Genes: WP_041899400.1

91. Nucleoside triphosphate pyrophosphorylase (dgtp), EC 3.6.1.19
   DGTP + H2O → DGMP + H+ + Diphosphate  (cytosol)
   Genes: WP_041893404.1

92. 5'-nucleotidase (dGMP), EC 3.1.3.89
   DGMP + H2O → Deoxyguanosine + Phosphate  (cytosol)
   Genes: WP_041894119.1 or WP_041894633.1

93. Nucleoside triphosphate tripolyhydrolase, EC 3.1.5.1
   DGTP + H2O → Deoxyguanosine + Inorganic triphosphate  (cytosol)
   Genes: WP_017211787.1

94. Ribonucleoside-diphosphate reductase (GDP) (glutaredoxin)
   GDP + Glutaredoxin (reduced) → DGDP + Glutaredoxin (oxidized) + H2O  (cytosol)

95. Ribonucleoside-diphosphate reductase (UDP), EC 1.17.4.1
   Reduced thioredoxin + UDP → DUDP + H2O + Oxidized thioredoxin  (cytosol)
   Genes: trxA [WP_012059152_1] or (WP_039772711.1 and WP_041893487.1)

96. Ribonucleoside triphosphate reductase  ATP, EC 1.17.4.2
   ATP + Reduced thioredoxin → DATP + H2O + Oxidized thioredoxin  (cytosol)
   Genes: WP_041893341.1

97. Ribonucleoside triphosphate reductase  GTP, EC 1.17.4.2
   GTP + Reduced thioredoxin → DGTP + H2O + Oxidized thioredoxin  (cytosol)
   Genes: WP_041893341.1

Genes: WP_041893492.1, WP_041895108.1, KDJ94_RS01025, KDJ94_RS25375, KDJ94_RS08210, WP_041893415.1, KDJ94_RS26245, KDJ94_RS18090, WP_041896771.1, udk, WP_041900002.1, WP_017211623.1, WP_041895920.1, WP_041900143.1, gmk, KDJ94_RS06045, WP_041894132.1, WP_041895796.1, WP_041896526.1, WP_041896906.1, WP_041897157.1, WP_041898660.1, WP_041899300.1, WP_041900247.1, WP_041901035.1, WP_041893430.1, WP_041893789.1, deoD, WP_041894134.1, WP_041898058.1, WP_041896008.1, hpt, WP_041896016.1, WP_041896019.1, WP_041896023.1, WP_041896024.1, WP_041899400.1, WP_041893950.1, WP_017210990.1, WP_041894119.1, WP_041894633.1, WP_017210766.1, WP_041893404.1, WP_041893729.1, WP_017211787.1, WP_041897068.1, WP_017211480.1, udp, trxA, WP_039772711.1, WP_041893487.1, WP_041893341.1, WP_017212280.1, WP_041895959.1, pyrH, upp, pyrR, purR, WP_023976518.1

Subsystem: Nucleotide Salvage Pathway